One subsystem of AGORA2 Fusobacterium nucleatum subsp animalis 3 1 33, a genome-scale metabolic model of Fusobacterium nucleatum subsp animalis 3 1 33, version 2.01: 39 reactions and 19 genes.

reaction | equation | compartment | EC | gene rule | PMID
Adenylate Kinase | AMP + ATP <=> 2 ADP | cytosol | 2.7.4.3 | 469603.3.291_17.peg | -
adenylate kinase (dTTP) | AMP + dTTP <=> ADP + dTDP | cytosol | - | 469603.3.291_17.peg | -
Adentylate Kinase (GTP) | AMP + GTP <=> ADP + GDP | cytosol | 2.7.4.10, 2.7.4.4 | 469603.3.291_17.peg | -
adenylate kinase (CTP) | AMP + CTP <=> ADP + CDP | cytosol | - | 469603.3.291_17.peg | -
Cytidylate Kinase (CMP) | ATP + CMP <=> ADP + CDP | cytosol | 2.7.4.14, 2.7.4.25 | 469603.3.peg.1011 or 469603.3.peg.270 | -
Ribonucleoside-Diphosphate Reductase (CDP) | CDP + Reduced thioredoxin => dCDP + H2O + Oxidized thioredoxin | cytosol | 1.17.4.1 | 469603.3.peg.2087 and 469603.3.peg.2088 | -
adenylate kinase (dCTP) | AMP + dCTP <=> ADP + dCDP | cytosol | - | 469603.3.291_17.peg | -
Cytidylate Kinase (dCMP) | ATP + dCMP <=> ADP + dCDP | cytosol | 2.7.4.13, 2.7.4.14, 2.7.4.25 | 469603.3.peg.1011 or 469603.3.peg.270 | -
ADPribose Diphosphatase | ADPribose + H2O => AMP + 2 H+ + alpha-D-Ribose 5-phosphate | cytosol | 3.6.1.13 | 469603.3.peg.529 | -
Adenylosuccinate Synthase | L-aspartate + GTP + IMP => N6-(1,2-Dicarboxyethyl)-AMP + GDP + 2 H+ + phosphate | cytosol | 6.3.4.4 | 469603.3.1008.peg | -
3, 5-Bisphosphate Nucleotidase | H2O + adenosine 3,5-bismonophosphate(4-) => AMP + phosphate | cytosol | 3.1.3.7, 3.1.3.97 | - | -
ITPcytidine 5-phosphotransferase | Cytidine + ITP(3-) => CMP + H+ + IDP(3-) | cytosol | 2.7.4.14 | 469603.3.peg.1011 or 469603.3.peg.270 | -
Deoxyguanylate Kinase (dGMP:ATP) | ATP + dGMP <=> ADP + dGDP | cytosol | 2.7.4.12, 2.7.4.13, 2.7.4.8 | 469603.3.peg.1800 | -
adenylate kinase (dGTP) | AMP + dGTP <=> ADP + dGDP | cytosol | - | 469603.3.291_17.peg | -
Deoxyuridine Phosphorylase | Deoxyuridine + phosphate <=> 2-Deoxy-D-ribose 1-phosphate + uracil | cytosol | 2.4.2.1, 2.4.2.2, 2.4.2.3, 2.4.2.4 | 469603.3.peg.2109 | -
IMP Dehydrogenase | H2O + IMP + NAD+ => H+ + NADH + Xanthosine 5-phosphate | cytosol | 1.1.1.205 | 469603.3.1610_19.peg | -
GMP Synthase | ATP + L-glutamine + H2O + Xanthosine 5-phosphate => AMP + L-glutamate + GMP + 2 H+ + Diphosphate | cytosol | 6.3.5.2 | 469603.3.224_17.peg | -
Guanylate Kinase (GMP:ATP) | ATP + GMP <=> ADP + GDP | cytosol | 2.7.4.8 | 469603.3.peg.1800 | -
guanylate kinase (GMPdATP) | dATP + GMP <=> dADP + GDP | cytosol | 2.7.4.8 | 469603.3.peg.1800 | -
adenylate kinase (dATP) | AMP + dATP <=> ADP + dADP | cytosol | - | 469603.3.291_17.peg | -
ATP:AMP Phosphotransferase Ec:2.7.4.11 | ATP + dAMP(2-) <=> ADP + dADP | cytosol | 2.7.4.11 | 469603.3.peg.291 | -
Purine-Nucleoside Phosphorylase (Adenosine) | Adenosine + phosphate <=> Adenine + alpha-D-Ribose 1-phosphate | cytosol | 2.4.2.1 | 469603.3.peg.2109 | -
Purine-Nucleoside Phosphorylase (Xanthosine) | phosphate + xanthosine <=> alpha-D-Ribose 1-phosphate + Xanthine | cytosol | 2.4.2.-, 2.4.2.1 | 469603.3.peg.2109 | -
Ribonucleoside-Diphosphate Reductase (ADP) | ADP + Reduced thioredoxin => dADP + H2O + Oxidized thioredoxin | cytosol | 1.17.4.1 | 469603.3.peg.2087 and 469603.3.peg.2088 | -
Ribonucleoside-Diphosphate Reductase (GDP) | GDP + Reduced thioredoxin => dGDP + H2O + Oxidized thioredoxin | cytosol | 1.17.4.1 | 469603.3.peg.2087 and 469603.3.peg.2088 | -
Ribonucleoside-Diphosphate Reductase (UDP) | Reduced thioredoxin + UDP => dUDP + H2O + Oxidized thioredoxin | cytosol | 1.17.4.1 | 469603.3.peg.2087 and 469603.3.peg.2088 | -
adenylate kinase (dUTP) | AMP + dUTP <=> ADP + dUDP | cytosol | - | 469603.3.291_17.peg | -
ATP:dUMP Phosphotransferase | ATP + dUMP <=> ADP + dUDP | cytosol | 3.2.1.18 | 469603.3.peg.1029 | -
ribonucleoside-triphosphate reductase (ATP) | ATP + Reduced thioredoxin => dATP + H2O + Oxidized thioredoxin | cytosol | 1.17.4.2 | 469603.3.peg.2111 | -
ribonucleoside-triphosphate reductase (GTP) | GTP + Reduced thioredoxin => dGTP + H2O + Oxidized thioredoxin | cytosol | 1.17.4.2 | 469603.3.peg.2111 | -
Nucleoside triphosphate tripolyhydrolase | dGTP + H2O => Deoxyguanosine + triphosphate(5-) | cytosol | 3.1.5.1 | 469603.3.peg.1520 | -
adenylate kinase (Inorganic triphosphate) | AMP + triphosphate(5-) <=> ADP + Diphosphate | cytosol | 2.7.4.3 | 469603.3.peg.291 | -
ribonucleoside-triphosphate reductase (CTP) | CTP + Reduced thioredoxin => dCTP + H2O + Oxidized thioredoxin | cytosol | 1.17.4.2 | 469603.3.peg.2111 | -
ribonucleoside-triphosphate reductase (UTP) | Reduced thioredoxin + UTP => dUTP + H2O + Oxidized thioredoxin | cytosol | 1.17.4.2 | 469603.3.peg.2111 | -
Sulfate Adenylyltransferase | ATP + H+ + sulfate => 5-adenylyl sulfate(2-) + Diphosphate | cytosol | 2.7.7.4 | 469603.3.1642_4.peg or 469603.3.1643_11.peg | -
Thymidylate Synthase | dUMP + 5,10-Methylenetetrahydrofolate => 7,8-Dihydrofolate + dTMP | cytosol | 2.1.1.45 | 469603.3.1743_20.peg | -
DTMP Kinase | ATP + dTMP => ADP + dTDP | cytosol | 2.7.4.12, 2.7.4.13, 2.7.4.9 | 469603.3.peg.317 | -
UMP Kinase | ATP + UMP <=> ADP + UDP | cytosol | 2.7.4.14, 2.7.4.22, 2.7.4.4 | 469603.3.peg.1029 | -
Uridine triphosphate:AMP phosphotransferase | AMP + UTP <=> ADP + UDP | cytosol | 2.7.4.10 | 469603.3.291_17.peg | -

Genes: 469603.3.291_17.peg, 469603.3.peg.291, 469603.3.peg.529, 469603.3.1008.peg, 469603.3.peg.1011, 469603.3.peg.270, 469603.3.peg.1800, 469603.3.peg.317, 469603.3.peg.2109, 469603.3.224_17.peg, 469603.3.1610_19.peg, 469603.3.peg.1520, 469603.3.peg.2087, 469603.3.peg.2088, 469603.3.peg.2111, 469603.3.1642_4.peg, 469603.3.1643_11.peg, 469603.3.1743_20.peg, 469603.3.peg.1029

Subsystem: Nucleotide interconversion